Drug metabolism - cytochrome P450 in Enterococcus faecalis
Subsystem of 657310.3 (emmamglass/Bacterial_Pathogens_GENRE_Database), a genome-scale metabolic model of Enterococcus faecalis. It holds 4 reactions and 4 genes.
The model file names no subsystems; reactions are grouped by the subsystem or pathway that their identifiers have in BiGG, VMH, KEGG or MetaCyc, so a group may be only a fragment of its pathway.
Gene identifiers with a prefix, such as ene:ENT_01630, appear to be sequence matches in KEGG and can belong to other species.

1. 2-phenyl-1,3-propanediol monocarbamate:NAD+ oxidoreductase (rxn11834_c), EC 1.1.1.1
   2-Phenyl-1,3-propanediol monocarbamate + NAD <-> 3-Carbamoyl-2-phenylpropionaldehyde + NADH + H+  (cytosol)
   Genes: ene:ENT_01630 or btk:BT9727_3273

2. 4-hydroxy-5-phenyltetrahydro-1,3-oxazin-2-one:NAD+ oxidoreductase (rxn11838_c), EC 1.1.1.1
   4-Hydroxy-5-phenyltetrahydro-1,3-oxazin-2-one + NAD -> 5-Phenyl-1,3-oxazinane-2,4-dione + NADH + H+  (cytosol)
   Genes: ene:ENT_01630 or btk:BT9727_3273

3. alcophosphamide:NAD+ oxidoreductase (rxn11809_c), EC 1.1.1.1
   Aldophosphamide + NADH + H+ <-> Alcophosphamide + NAD  (cytosol)
   Genes: ene:ENT_01630 or btk:BT9727_3273

4. 4-Glutathionyl Cyclophosphamide Hydrolase (rxn11808_c), EC 2.5.1.18
   GSH + Aldophosphamide <-> 4-Glutathionyl cyclophosphamide + H2O  (cytosol)
   Genes: abs:AZOBR_p1130155 or sas:SAS0873